formaldehyde assimilation II (assimilatory RuMP Cycle) in an organism or community that the file does not name
Subsystem of GCA_001025215.1 (dienerlab/2026_strain_course), a genome-scale metabolic model of an organism or community that the file does not name. It holds 34 reactions and 5 genes.

- D-fructose-1-phosphate ⇌ Glycerone-phosphate + D-Glyceraldehyde in the cytosol. D-Fructose 1-phosphate D-glyceraldehyde-3-phosphate-lyase (EC 4.1.2.13), encoded by AP012330_1_55.
- D-fructose-1,6-bisphosphate ⇌ Glycerone-phosphate + Glyceraldehyde3-phosphate in the cytosol. D-fructose-1,6-bisphosphate D-glyceraldehyde-3-phosphate-lyase (glycerone-phosphate-forming) (EC 4.1.2.13), encoded by AP012330_1_55.
- Sedoheptulose 1,7-bisphosphate ⇌ D-Erythrose4-phosphate + Glycerone-phosphate in the cytosol. Sedoheptulose 1,7-bisphosphate D-glyceraldehyde-3-phosphate-lyase (EC 4.1.2.13), encoded by AP012330_1_55.
- 1,6-di-O-phosphonato-beta-D-fructofuranose ⇌ Glycerone-phosphate + Glyceraldehyde3-phosphate in the cytosol. beta-D-fructose-1,6-bisphosphate D-glyceraldehyde-3-phosphate-lyase (glycerone-phosphate-forming) (EC 4.1.2.13), encoded by AP012330_1_55.
- D-fructose-6-phosphate + Glyceraldehyde3-phosphate ⇌ D-Erythrose4-phosphate + D-Xylulose5-phosphate in the cytosol. D-Fructose 6-phosphate:D-glyceraldehyde-3-phosphate glycolaldehyde transferase (EC 2.2.1.1), encoded by AP012330_1_938.
- D-Ribulose5-phosphate ⇌ D-Xylulose5-phosphate in the cytosol. D-Ribulose-5-phosphate 3-epimerase (EC 5.1.3.1), encoded by AP012330_1_980.
- Glyceraldehyde3-phosphate + Sedoheptulose7-phosphate ⇌ ribose-5-phosphate + D-Xylulose5-phosphate in the cytosol. Sedoheptulose-7-phosphate:D-glyceraldehyde-3-phosphate glycolaldehyde transferase (EC 2.2.1.1), encoded by AP012330_1_938.
- ribose-5-phosphate ⇌ D-Ribulose5-phosphate in the cytosol. D-ribose-5-phosphate aldose-ketose-isomerase (EC 5.3.1.6), encoded by AP012330_1_365.
- alpha-D-Ribose 5-phosphate ⇌ D-Ribulose5-phosphate in the cytosol. D-ribose-5-phosphate aldose-ketose-isomerase (EC 5.3.1.6), encoded by AP012330_1_365.
- ribose-5-phosphate + Aminofructose 6-phosphate ⇌ Sedoheptulose7-phosphate + Iminoerythrose 4-phosphate in the cytosol. sedoheptulose-7-phosphate:D-glyceraldehyde-3-phosphate glycolaldehydetransferase (EC 2.2.1.1), encoded by AP012330_1_938.
- Glyceraldehyde3-phosphate + Sedoheptulose7-phosphate ⇌ D-fructose-6-phosphate + D-Erythrose4-phosphate in the cytosol. sedoheptulose-7-phosphate:D-glyceraldehyde-3-phosphate glyceronetransferase (EC 2.2.1.2), encoded by AP012330_1_937.
- ATP + D-fructose-6-phosphate → H+ + ADP + D-fructose-1,6-bisphosphate in the cytosol. ATP:D-fructose-6-phosphate 1-phosphotransferase (EC 2.7.1.11), no gene assigned.
- CTP + D-fructose-6-phosphate → H+ + CDP + D-fructose-1,6-bisphosphate in the cytosol. CTP:D-fructose-6-phosphate 1-phosphotransferase (EC 2.7.1.11), no gene assigned.
- UTP + D-fructose-6-phosphate → H+ + UDP + D-fructose-1,6-bisphosphate in the cytosol. UTP:D-fructose-6-phosphate 1-phosphotransferase (EC 2.7.1.11), no gene assigned.
- ITP + D-fructose-6-phosphate → H+ + IDP + D-fructose-1,6-bisphosphate in the cytosol. ITP:D-fructose-6-phosphate 1-phosphotransferase (EC 2.7.1.11), no gene assigned.
- Glyceraldehyde3-phosphate + 6-O-phosphonato-beta-D-fructofuranose ⇌ D-Erythrose4-phosphate + D-Xylulose5-phosphate in the cytosol. beta-D-Fructose 6-phosphate:D-glyceraldehyde-3-phosphate glycolaldehyde transferase (EC 2.2.1.1), encoded by AP012330_1_938.
- TPP + D-Xylulose5-phosphate ⇌ Glyceraldehyde3-phosphate + 2-(1,2-Dihydroxyethyl)-TPP in the cytosol. D-xylulose-5-phosphate:thiamin diphosphate glycolaldehydetransferase (EC 2.2.1.1), encoded by AP012330_1_938.
- Glyceraldehyde3-phosphate + Sedoheptulose7-phosphate ⇌ D-Xylulose5-phosphate + alpha-D-Ribose 5-phosphate in the cytosol. Sedoheptulose-7-phosphate:D-glyceraldehyde-3-phosphate glycolaldehyde transferase (EC 2.2.1.1), encoded by AP012330_1_938.
- Aminofructose 6-phosphate + alpha-D-Ribose 5-phosphate ⇌ Sedoheptulose7-phosphate + Iminoerythrose 4-phosphate in the cytosol. sedoheptulose-7-phosphate:D-glyceraldehyde-3-phosphate glycolaldehydetransferase (EC 2.2.1.1), encoded by AP012330_1_938.
- ATP + Sedoheptulose7-phosphate → H+ + ADP + Sedoheptulose 1,7-bisphosphate in the cytosol. ATP:Sedoheptulose 7-phosphate 1-phosphotransferase (EC 2.7.1.11), no gene assigned.
- CTP + Sedoheptulose7-phosphate → H+ + CDP + Sedoheptulose 1,7-bisphosphate in the cytosol. CTP:Sedoheptulose 7-phosphate 1-phosphotransferase (EC 2.7.1.11), no gene assigned.
- UTP + Sedoheptulose7-phosphate → H+ + UDP + Sedoheptulose 1,7-bisphosphate in the cytosol. UTP:Sedoheptulose 7-phosphate 1-phosphotransferase (EC 2.7.1.11), no gene assigned.
- ITP + Sedoheptulose7-phosphate → H+ + IDP + Sedoheptulose 1,7-bisphosphate in the cytosol. ITP:Sedoheptulose 7-phosphate 1-phosphotransferase (EC 2.7.1.11), no gene assigned.
- TPP + Sedoheptulose7-phosphate ⇌ ribose-5-phosphate + 2-(1,2-Dihydroxyethyl)-TPP in the cytosol. D-Sedoheptulose-7-phosphate:thiamin diphosphate glycolaldehydetransferase (EC 2.2.1.1), encoded by AP012330_1_938.
- TPP + Sedoheptulose7-phosphate ⇌ 2-(1,2-Dihydroxyethyl)-TPP + alpha-D-Ribose 5-phosphate in the cytosol. D-Sedoheptulose-7-phosphate:thiamin diphosphate glycolaldehydetransferase (EC 2.2.1.1), encoded by AP012330_1_938.
- ATP + D-Tagatose 6-phosphate → H+ + ADP + D-Tagatose 1,6-biphosphate in the cytosol. ATP:D-tagatose-6-phosphate 1-phosphotransferase (EC 2.7.1.11), no gene assigned.
- CTP + D-Tagatose 6-phosphate → H+ + CDP + D-Tagatose 1,6-biphosphate in the cytosol. CTP:D-Tagatose 6-phosphate 1-phosphotransferase (EC 2.7.1.11), no gene assigned.
- UTP + D-Tagatose 6-phosphate → H+ + UDP + D-Tagatose 1,6-biphosphate in the cytosol. UTP:D-Tagatose 6-phosphate 1-phosphotransferase (EC 2.7.1.11), no gene assigned.
- ITP + D-Tagatose 6-phosphate → H+ + IDP + D-Tagatose 1,6-biphosphate in the cytosol. ITP:D-Tagatose 6-phosphate 1-phosphotransferase (EC 2.7.1.11), no gene assigned.
- CTP + 6-O-phosphonato-beta-D-fructofuranose → H+ + CDP + 1,6-di-O-phosphonato-beta-D-fructofuranose in the cytosol. CTP:D-fructose-6-phosphate 1-phosphotransferase (EC 2.7.1.11), no gene assigned.
- UTP + 6-O-phosphonato-beta-D-fructofuranose → H+ + UDP + 1,6-di-O-phosphonato-beta-D-fructofuranose in the cytosol. UTP:D-fructose-6-phosphate 1-phosphotransferase (EC 2.7.1.11), no gene assigned.
- ITP + 6-O-phosphonato-beta-D-fructofuranose → H+ + IDP + 1,6-di-O-phosphonato-beta-D-fructofuranose in the cytosol. ITP:D-fructose-6-phosphate 1-phosphotransferase (EC 2.7.1.11), no gene assigned.
- ATP + 6-O-phosphonato-beta-D-fructofuranose → H+ + ADP + 1,6-di-O-phosphonato-beta-D-fructofuranose in the cytosol. ATP:D-fructose-6-phosphate 1-phosphotransferase (EC 2.7.1.11), no gene assigned.
- L-ribulose-5-phosphate ⇌ L-Xylulose 5-phosphate in the cytosol. Ribulose Phosphate 3 Epimerase (EC 5.1.3.1), encoded by AP012330_1_980.